Pentose and glucuronate interconversions in Lentilactobacillus parafarraginis DSM 18390 = JCM 14109
Subsystem of Lactobacillus parafarraginis DSM 18390 = JCM 14109 (Tjmoutinho/Lactobacillus), a genome-scale metabolic model of Lentilactobacillus parafarraginis DSM 18390 = JCM 14109. It holds 15 reactions and 37 genes.
The model file names no subsystems; reactions are grouped by the subsystem or pathway that their identifiers have in BiGG, VMH, KEGG or MetaCyc, so a group may be only a fragment of its pathway.

1. ATP:D-ribulose 5-phosphotransferase, EC 2.7.1.16, 2.7.1.47
   ATP + D-Ribulose <-> ADP + H+ + D-Ribulose5-phosphate  (cytosol)
   Genes: (1423786_._3_._peg_._2854 or 1423786_._3_._peg_._2855) or 1423786_._3_._peg_._2539

2. D-xylose aldose-ketose-isomerase, EC 5.3.1.5
   Xylose <-> D-Lyxulose  (cytosol)
   Genes: 1423786_._3_._peg_._1109 or (1423786_._3_._peg_._2505 or 1423786_._3_._peg_._2516)

3. ATP:D-xylulose 5-phosphotransferase, EC 2.7.1.17
   ATP + D-Lyxulose <-> ADP + H+ + D-Xylulose5-phosphate  (cytosol)
   Genes: 1423786_._3_._peg_._1110 or 1423786_._3_._peg_._2436

4. L-ribulose-5-phosphate 4-epimerase, EC 5.1.3.4
   L-ribulose-5-phosphate <-> D-Xylulose5-phosphate  (cytosol)
   Genes: 1423786_._3_._peg_._2856 or 1423786_._3_._peg_._2857

5. UTP:alpha-D-glucose-1-phosphate uridylyltransferase, EC 2.7.7.9
   UTP + Glucose-1-phosphate <-> PPi + UDP-glucose  (cytosol)
   Genes: 1423786_._3_._peg_._1818 or 1423786_._3_._peg_._3703

6. D-Galacturonate aldose-ketose-isomerase, EC 5.3.1.12
   D-Galacturonate <-> D-Tagaturonate  (cytosol)
   Genes: 1423786_._3_._peg_._1615 or 1423786_._3_._peg_._2061 or 1423786_._3_._peg_._2625 or 1423786_._3_._peg_._2626 or 1423786_._3_._peg_._2627

7. D-Mannonate:NAD+ 5-oxidoreductase, EC 1.1.1.57
   NAD + D-Mannonate <-> NADH + H+ + D-Fructuronate  (cytosol)
   Genes: 1423786_._3_._peg_._2062 or 1423786_._3_._peg_._2063

8. D-glucuronate aldose-ketose-isomerase, EC 5.3.1.12
   Glucuronate <-> D-Fructuronate  (cytosol)
   Genes: 1423786_._3_._peg_._1615 or 1423786_._3_._peg_._2061 or 1423786_._3_._peg_._2625 or 1423786_._3_._peg_._2626 or 1423786_._3_._peg_._2627

9. L-Arabitol:NADP+ 1-oxidoreductase, EC 1.1.1.21
   NADP + L-Lyxitol <-> NADPH + H+ + L-Arabinose  (cytosol)
   Genes: 1423786_._3_._peg_._1046 or 1423786_._3_._peg_._1047 or 1423786_._3_._peg_._2388 or 1423786_._3_._peg_._2543 or 1423786_._3_._peg_._2672 or 1423786_._3_._peg_._3761

10. L-Arabinose aldose-ketose-isomerase, EC 5.3.1.4
   L-Arabinose <-> L-Ribulose  (cytosol)
   Genes: (1423786_._3_._peg_._1049 or 1423786_._3_._peg_._1316) or 1423786_._3_._peg_._2805

11. ATP:L-ribulose 5-phosphotransferase, EC 2.7.1.16
   ATP + L-Ribulose <-> ADP + H+ + L-ribulose-5-phosphate  (cytosol)
   Genes: 1423786_._3_._peg_._2854 or 1423786_._3_._peg_._2855

12. L-ribulose-5-phosphate 3-epimerase, EC 5.-.-.-, 5.1.3.1, 5.1.3.22
   L-ribulose-5-phosphate <-> L-Xylulose 5-phosphate  (cytosol)
   Genes: 1423786_._3_._peg_._1075

13. D-mannonate hydro-lyase, EC 4.2.1.8
   D-Mannonate -> H2O + 2-keto-3-deoxygluconate  (cytosol)
   Genes: 1423786_._3_._peg_._390 or 1423786_._3_._peg_._391

14. 2-Dehydro-3-deoxy-D-gluconate:NAD+ 5-oxidoreductase, EC 1.1.1.125, 1.1.1.127
   NAD + 2-keto-3-deoxygluconate <-> NADH + H+ + 2,5-Diketo-3-deoxy-D-gluconate  (cytosol)
   Genes: (1423786_._3_._peg_._2318 or 1423786_._3_._peg_._2636 or 1423786_._3_._peg_._2637) or (1423786_._3_._peg_._2318 or 1423786_._3_._peg_._2636 or 1423786_._3_._peg_._2637)

15. L-xylulose 1-phosphate glycolaldehyde-lyase (glycerone-phosphate-forming), EC 4.1.2.19
   L-Xylulose 1-phosphate <-> Glycerone-phosphate + Glycolaldehyde  (cytosol)
   Genes: 1423786_._3_._peg_._2657 or 1423786_._3_._peg_._3332 or 1423786_._3_._peg_._3333

Genes: 1423786_._3_._peg_._1110, 1423786_._3_._peg_._2436, 1423786_._3_._peg_._2856, 1423786_._3_._peg_._2857, 1423786_._3_._peg_._2854, 1423786_._3_._peg_._2855, 1423786_._3_._peg_._2539, 1423786_._3_._peg_._1049, 1423786_._3_._peg_._1316, 1423786_._3_._peg_._2805, 1423786_._3_._peg_._1109, 1423786_._3_._peg_._2505, 1423786_._3_._peg_._2516, 1423786_._3_._peg_._1818, 1423786_._3_._peg_._3703, 1423786_._3_._peg_._2318, 1423786_._3_._peg_._2636, 1423786_._3_._peg_._2637, 1423786_._3_._peg_._1615, 1423786_._3_._peg_._2061, 1423786_._3_._peg_._2625, 1423786_._3_._peg_._2626, 1423786_._3_._peg_._2627, 1423786_._3_._peg_._1075, 1423786_._3_._peg_._2062, 1423786_._3_._peg_._2063, 1423786_._3_._peg_._1046, 1423786_._3_._peg_._1047, 1423786_._3_._peg_._2388, 1423786_._3_._peg_._2543, 1423786_._3_._peg_._2672, 1423786_._3_._peg_._3761, 1423786_._3_._peg_._390, 1423786_._3_._peg_._391, 1423786_._3_._peg_._2657, 1423786_._3_._peg_._3332, 1423786_._3_._peg_._3333